One subsystem of EMBL GEMs Butyricicoccus pullicaecorum 1 2, a genome-scale metabolic model of Butyricicoccus pullicaecorum 1 2: 99 reactions and 14 genes.
The model file names no subsystems; reactions are grouped by the subsystem or pathway that their identifiers have in BiGG, VMH, KEGG or MetaCyc, so a group may be only a fragment of its pathway.

1. Acyl-(acyl carrier protein):phosphate acyltransferase (C12:0)
   Dodecanoyl-ACP (n-C12:0ACP) + H+ + Phosphate → Acyl carrier protein + Dodecanoly-phosphate (n-C12:0)  (cytosol)
   Genes: WP_016148302.1

2. Acyl-phosphate:glycerol-3-phosphate acyltransferase (C12:0)
   Dodecanoly-phosphate (n-C12:0) + Glycerol 3-phosphate → 1-dodecanoyl-sn-glycerol 3-phosphate + H+ + Phosphate  (cytosol)
   Genes: WP_016146327.1

3. 1-tetradecanoyl-sn-glycerol 3-phosphate O-acyltransferase (n-C12:0), EC 2.3.1.51
   1-dodecanoyl-sn-glycerol 3-phosphate + Dodecanoyl-ACP (n-C12:0ACP) → Acyl carrier protein + 1,2-didodecanoyl-sn-glycerol 3-phosphate  (cytosol)
   Genes: WP_016147981.1

4. CDP-diacylglycerol synthetase (n-C12:0), EC 2.7.7.41
   CTP + H+ + 1,2-didodecanoyl-sn-glycerol 3-phosphate → CDP-1,2-didodecanoylglycerol + Diphosphate  (cytosol)
   Genes: WP_016147102.1 or WP_016148751.1

5. Phosphatidylglycerol synthase (n-C12:0), EC 2.7.8.5
   CDP-1,2-didodecanoylglycerol + Glycerol 3-phosphate → CMP + H+ + Phosphatidylglycerophosphate (didodecanoyl, n-C12:0)  (cytosol)
   Genes: WP_016148712.1

6. Phosphatidylglycerol phosphate phosphatase (n-C14:0), EC 3.1.3.27
   H2O + Phosphatidylglycerophosphate (didodecanoyl, n-C12:0) → Phosphatidylglycerol (didodecanoyl, n-C12:0) + Phosphate  (cytosol)

7. Acylphosphatase (C12:0)
   Dodecanoly-phosphate (n-C12:0) + H2O → Dodecanoate (n-C12:0) + 2 H+ + Phosphate  (cytosol)

8. 2-acyl-glycerophospho-ethanolamine acyltransferase (n-C12:0)
   2-Acyl-sn-glycero-3-phosphoethanolamine (n-C12:0) + ATP + Dodecanoate (n-C12:0) → AMP + Phosphatidylethanolamine (didodecanoyl, n-C12:0) + Diphosphate  (cytosol)
   Genes: WP_016147932.1

9. 2-acyl-glycerophospho-glycerol acyltransferase (n-C12:0)
   2-Acyl-sn-glycero-3-phosphoglycerol (n-C12:0) + ATP + Dodecanoate (n-C12:0) → AMP + Phosphatidylglycerol (didodecanoyl, n-C12:0) + Diphosphate  (cytosol)
   Genes: WP_016147932.1

10. Acyl-(acyl carrier protein):phosphate acyltransferase (C14:0)
   H+ + Myristoyl-ACP (n-C14:0ACP) + Phosphate → Acyl carrier protein + Tetradecanoyl-phosphate (n-C14:0)  (cytosol)
   Genes: WP_016148302.1

11. Acyl-phosphate:glycerol-3-phosphate acyltransferase (C14:0)
   Glycerol 3-phosphate + Tetradecanoyl-phosphate (n-C14:0) → 1-tetradecanoyl-sn-glycerol 3-phosphate + H+ + Phosphate  (cytosol)
   Genes: WP_016146327.1

12. 1-tetradecanoyl-sn-glycerol 3-phosphate O-acyltransferase (n-C14:0), EC 2.3.1.51
   1-tetradecanoyl-sn-glycerol 3-phosphate + Myristoyl-ACP (n-C14:0ACP) → Acyl carrier protein + 1,2-ditetradecanoyl-sn-glycerol 3-phosphate  (cytosol)
   Genes: WP_016147981.1

13. CDP-diacylglycerol synthetase (n-C14:0), EC 2.7.7.41
   CTP + H+ + 1,2-ditetradecanoyl-sn-glycerol 3-phosphate → CDP-1,2-ditetradecanoylglycerol + Diphosphate  (cytosol)
   Genes: WP_016147102.1 or WP_016148751.1

14. Phosphatidylglycerol synthase (n-C14:0)
   CDP-1,2-ditetradecanoylglycerol + Glycerol 3-phosphate → CMP + H+ + Phosphatidylglycerophosphate (ditetradecanoyl, n-C14:0)  (cytosol)
   Genes: WP_016148712.1

15. Acyl-(acyl carrier protein):phosphate acyltransferase (C14:1)
   H+ + Phosphate + Cis-tetradec-7-enoyl-[acyl-carrier protein] (n-C14:1) → Acyl carrier protein + Tetradecanoyl-phosphate (n-C14:1)  (cytosol)
   Genes: WP_016148302.1

16. Acylphosphatase (C14:1)
   H2O + Tetradecanoyl-phosphate (n-C14:1) → 2 H+ + Phosphate + Tetradecenoate (n-C14:1)  (cytosol)

17. 2-acyl-glycerophospho-ethanolamine acyltransferase (n-C14:1)
   2-Acyl-sn-glycero-3-phosphoethanolamine (n-C14:1) + ATP + Tetradecenoate (n-C14:1) → AMP + Phosphatidylethanolamine (ditetradec-7-enoyl, n-C14:1) + Diphosphate  (cytosol)
   Genes: WP_016147932.1

18. 2-acyl-glycerophospho-glycerol acyltransferase (n-C14:1)
   2-Acyl-sn-glycero-3-phosphoglycerol (n-C14:1) + ATP + Tetradecenoate (n-C14:1) → AMP + Phosphatidylglycerol (ditetradec-7-enoyl, n-C14:1) + Diphosphate  (cytosol)
   Genes: WP_016147932.1

19. Acyl-(acyl carrier protein):phosphate acyltransferase (C16:0)
   H+ + Palmitoyl-ACP (n-C16:0ACP) + Phosphate → Acyl carrier protein + Hexadecanoyl-phosphate (n-C16:0)  (cytosol)
   Genes: WP_016148302.1

20. Acyl-phosphate:glycerol-3-phosphate acyltransferase (C16:0)
   Glycerol 3-phosphate + Hexadecanoyl-phosphate (n-C16:0) → 1-hexadecanoyl-sn-glycerol 3-phosphate + H+ + Phosphate  (cytosol)
   Genes: WP_016146327.1

21. 1-hexadecanoyl-sn-glycerol 3-phosphate O-acyltransferase (n-C16:0), EC 2.3.1.51
   1-hexadecanoyl-sn-glycerol 3-phosphate + Palmitoyl-ACP (n-C16:0ACP) → Acyl carrier protein + 1,2-dihexadecanoyl-sn-glycerol 3-phosphate  (cytosol)
   Genes: WP_016147981.1 or WP_051113133.1

22. CDP-diacylglycerol synthetase (n-C16:0), EC 2.7.7.41
   CTP + H+ + 1,2-dihexadecanoyl-sn-glycerol 3-phosphate → CDP-1,2-dihexadecanoylglycerol + Diphosphate  (cytosol)
   Genes: WP_016147102.1 or WP_016148751.1

23. Phosphatidylglycerol synthase (n-C16:0), EC 2.7.8.5
   CDP-1,2-dihexadecanoylglycerol + Glycerol 3-phosphate → CMP + H+ + Phosphatidylglycerophosphate (dihexadecanoyl, n-C16:0)  (cytosol)
   Genes: WP_016148712.1

24. Phosphatidylserine syntase (n-C16:0), EC 2.7.8.8
   CDP-1,2-dihexadecanoylglycerol + L-Serine → CMP + H+ + Phosphatidylserine (dihexadecanoyl, n-C16:0)  (cytosol)

25. Phosphatidylserine decarboxylase (n-C16:0), EC 4.1.1.65
   H+ + Phosphatidylserine (dihexadecanoyl, n-C16:0) → CO2 + Phosphatidylethanolamine (dihexadecanoyl, n-C16:0)  (cytosol)

26. Acyl-(acyl carrier protein):phosphate acyltransferase (C16:1)
   H+ + Cis-hexadec-9-enoyl-[acyl-carrier protein] (n-C16:1) + Phosphate → Acyl carrier protein + Hexadecanoyl-phosphate (n-C16:1)  (cytosol)
   Genes: WP_016148302.1

27. Acyl-phosphate:glycerol-3-phosphate acyltransferase (C16:1)
   Glycerol 3-phosphate + Hexadecanoyl-phosphate (n-C16:1) → 1-hexadec-9-enoyl-sn-glycerol 3-phosphate + H+ + Phosphate  (cytosol)
   Genes: WP_016146327.1

28. 1-hexadec-7-enoyl-sn-glycerol 3-phosphate O-acyltransferase (n-C16:1), EC 2.3.1.51
   1-hexadec-9-enoyl-sn-glycerol 3-phosphate + Cis-hexadec-9-enoyl-[acyl-carrier protein] (n-C16:1) → Acyl carrier protein + 1,2-dihexadec-9-enoyl-sn-glycerol 3-phosphate  (cytosol)
   Genes: WP_016147981.1 or WP_051113133.1

29. CDP-diacylglycerol synthetase (n-C16:1), EC 2.7.7.41
   CTP + H+ + 1,2-dihexadec-9-enoyl-sn-glycerol 3-phosphate → CDP-1,2-dihexadec-9-enoylglycerol + Diphosphate  (cytosol)
   Genes: WP_016147102.1 or WP_016148751.1

30. Phosphatidylglycerol synthase (n-C16:1), EC 2.7.8.5
   CDP-1,2-dihexadec-9-enoylglycerol + Glycerol 3-phosphate → CMP + H+ + Phosphatidylglycerophosphate (dihexadec-9-enoyl, n-C16:1)  (cytosol)
   Genes: WP_016148712.1

31. Acyl-(acyl carrier protein):phosphate acyltransferase (C18:0)
   H+ + Octadecanoyl-ACP (n-C18:0ACP) + Phosphate → Acyl carrier protein + Octadecanoyl-phosphate (n-C18:0)  (cytosol)
   Genes: WP_016148302.1

32. Acyl-phosphate:glycerol-3-phosphate acyltransferase (C18:0)
   Glycerol 3-phosphate + Octadecanoyl-phosphate (n-C18:0) → 1-octadecanoyl-sn-glycerol 3-phosphate + H+ + Phosphate  (cytosol)
   Genes: WP_016146327.1

33. 1-octadecanoyl-sn-glycerol 3-phosphate O-acyltransferase (n-C18:0), EC 2.3.1.51
   1-octadecanoyl-sn-glycerol 3-phosphate + Octadecanoyl-ACP (n-C18:0ACP) → Acyl carrier protein + 1,2-dioctadecanoyl-sn-glycerol 3-phosphate  (cytosol)
   Genes: WP_016147981.1 or WP_051113133.1

34. CDP-diacylglycerol synthetase (n-C18:0), EC 2.7.7.41
   CTP + H+ + 1,2-dioctadecanoyl-sn-glycerol 3-phosphate → CDP-1,2-dioctadecanoylglycerol + Diphosphate  (cytosol)
   Genes: WP_016147102.1 or WP_016148751.1

35. Phosphatidylglycerol synthase (n-C18:0), EC 2.7.8.5
   CDP-1,2-dioctadecanoylglycerol + Glycerol 3-phosphate → CMP + H+ + Phosphatidylglycerophosphate (dioctadecanoyl, n-C18:0)  (cytosol)
   Genes: WP_016148712.1

36. Phosphatidylserine syntase (n-C18:0), EC 2.7.8.8
   CDP-1,2-dioctadecanoylglycerol + L-Serine → CMP + H+ + Phosphatidylserine (dioctadecanoyl, n-C18:0)  (cytosol)

37. Phosphatidylserine decarboxylase (n-C18:0), EC 4.1.1.65
   H+ + Phosphatidylserine (dioctadecanoyl, n-C18:0) → CO2 + Phosphatidylethanolamine (dioctadecanoyl, n-C18:0)  (cytosol)

38. Acyl-(acyl carrier protein):phosphate acyltransferase (C18:1)
   H+ + Cis-octadec-11-enoyl-[acyl-carrier protein] (n-C18:1) + Phosphate → Acyl carrier protein + Octadecanoyl-phosphate (n-C18:1)  (cytosol)
   Genes: WP_016148302.1

39. Acyl-phosphate:glycerol-3-phosphate acyltransferase (C18:1)
   Glycerol 3-phosphate + Octadecanoyl-phosphate (n-C18:1) → 1-octadec-11-enoyl-sn-glycerol 3-phosphate + H+ + Phosphate  (cytosol)
   Genes: WP_016146327.1

40. 1-octadec-7-enoyl-sn-glycerol 3-phosphate O-acyltransferase (n-C18:1), EC 2.3.1.51
   1-octadec-11-enoyl-sn-glycerol 3-phosphate + Cis-octadec-11-enoyl-[acyl-carrier protein] (n-C18:1) → Acyl carrier protein + 1,2-dioctadec-11-enoyl-sn-glycerol 3-phosphate  (cytosol)
   Genes: WP_016147981.1 or WP_051113133.1

41. CDP-diacylglycerol synthetase (n-C18:1), EC 2.7.7.41
   CTP + H+ + 1,2-dioctadec-11-enoyl-sn-glycerol 3-phosphate → CDP-1,2-dioctadec-11-enoylglycerol + Diphosphate  (cytosol)
   Genes: WP_016147102.1 or WP_016148751.1

42. Phosphatidylglycerol synthase (n-C18:1), EC 2.7.8.5
   CDP-1,2-dioctadec-11-enoylglycerol + Glycerol 3-phosphate → CMP + H+ + Phosphatidylglycerophosphate (dioctadec-11-enoyl, n-C18:1)  (cytosol)
   Genes: WP_016148712.1

43. Diacylglycerol kinase (n-C12:0)
   1,2-Diacyl-sn-glycerol (didodecanoyl, n-C12:0) + ATP → ADP + H+ + 1,2-didodecanoyl-sn-glycerol 3-phosphate  (cytosol)
   Genes: WP_016148681.1

44. Diacylglycerol kinase (n-C14:0)
   1,2-Diacyl-sn-glycerol (ditetradecanoyl, n-C14:0) + ATP → ADP + H+ + 1,2-ditetradecanoyl-sn-glycerol 3-phosphate  (cytosol)
   Genes: WP_016148681.1

45. Diacylglycerol kinase (n-C16:0), EC 2.7.1.107
   1,2-Diacyl-sn-glycerol (dihexadecanoyl, n-C16:0) + ATP → ADP + H+ + 1,2-dihexadecanoyl-sn-glycerol 3-phosphate  (cytosol)
   Genes: WP_016148681.1

46. Diacylglycerol kinase (n-C16:1)
   1,2-Diacyl-sn-glycerol (dihexadec-9-enoyl, n-C16:1) + ATP → ADP + H+ + 1,2-dihexadec-9-enoyl-sn-glycerol 3-phosphate  (cytosol)
   Genes: WP_016148681.1

47. Diacylglycerol kinase (n-C18:1)
   1,2-Diacyl-sn-glycerol (dioctadec-11-enoyl, n-C18:1) + ATP → ADP + H+ + 1,2-dioctadec-11-enoyl-sn-glycerol 3-phosphate  (cytosol)
   Genes: WP_016148681.1

48. Lysophospholipase L2 (2-acylglycerophosphoethanolamine, n-C16:0), EC 3.1.1.5
   2-Acyl-sn-glycero-3-phosphoethanolamine (n-C16:0) + H2O → Sn-Glycero-3-phosphoethanolamine + H+ + Hexadecanoate (n-C16:0)  (cytosol)
   Genes: WP_016147691.1

49. Glycerophosphodiester phosphodiesterase (Glycerophosphoethanolamine), EC 3.1.4.46
   Sn-Glycero-3-phosphoethanolamine + H2O → Ethanolamine + Glycerol 3-phosphate + H+  (cytosol)
   Genes: B5F17_RS10015 or WP_016147449.1

50. Glycerol-3-phosphate acyltransferase (C12:0), EC 2.3.1.15
   Dodecanoyl-ACP (n-C12:0ACP) + Glycerol 3-phosphate → 1-dodecanoyl-sn-glycerol 3-phosphate + Acyl carrier protein  (cytosol)
   Genes: WP_016148302.1

51. Glycerol-3-phosphate acyltransferase (C14:0), EC 2.3.1.15
   Glycerol 3-phosphate + Myristoyl-ACP (n-C14:0ACP) → 1-tetradecanoyl-sn-glycerol 3-phosphate + Acyl carrier protein  (cytosol)
   Genes: WP_016148302.1

52. Glycerol-3-phosphate acyltransferase (C16:0), EC 2.3.1.15
   Glycerol 3-phosphate + Palmitoyl-ACP (n-C16:0ACP) → 1-hexadecanoyl-sn-glycerol 3-phosphate + Acyl carrier protein  (cytosol)
   Genes: WP_016148302.1

53. Glycerol-3-phosphate acyltransferase (C16:1), EC 2.3.1.15
   Glycerol 3-phosphate + Cis-hexadec-9-enoyl-[acyl-carrier protein] (n-C16:1) → 1-hexadec-9-enoyl-sn-glycerol 3-phosphate + Acyl carrier protein  (cytosol)
   Genes: WP_016148302.1

54. Glycerol-3-phosphate acyltransferase (C18:0), EC 2.3.1.15
   Glycerol 3-phosphate + Octadecanoyl-ACP (n-C18:0ACP) → 1-octadecanoyl-sn-glycerol 3-phosphate + Acyl carrier protein  (cytosol)
   Genes: WP_016148302.1

55. Glycerol-3-phosphate acyltransferase (C18:1), EC 2.3.1.15
   Glycerol 3-phosphate + Cis-octadec-11-enoyl-[acyl-carrier protein] (n-C18:1) → 1-octadec-11-enoyl-sn-glycerol 3-phosphate + Acyl carrier protein  (cytosol)
   Genes: WP_016148302.1

56. Glycerol-3-phosphate dehydrogenase (NAD), EC 1.1.1.94
   Glycerol 3-phosphate + Nicotinamide adenine dinucleotide ⇌ Dihydroxyacetone phosphate + H+ + Nicotinamide adenine dinucleotide - reduced  (cytosol)
   Genes: WP_016146328.1 or WP_016147453.1

57. 2-acyl-glycerophospho-ethanolamine acyltransferase (n-C16:0), EC 2.3.1.40
   2-Acyl-sn-glycero-3-phosphoethanolamine (n-C16:0) + ATP + Hexadecanoate (n-C16:0) → AMP + Phosphatidylethanolamine (dihexadecanoyl, n-C16:0) + Diphosphate  (cytosol)
   Genes: WP_016147932.1

58. 2-acyl-glycerophospho-glycerol acyltransferase (n-C16:0)
   2-Acyl-sn-glycero-3-phosphoglycerol (n-C16:0) + ATP + Hexadecanoate (n-C16:0) → AMP + Phosphatidylglycerol (dihexadecanoyl, n-C16:0) + Diphosphate  (cytosol)
   Genes: WP_016147932.1

59. Lysophospholipase L2 (2-acylglycerophosphoethanolamine, n-C18:0), EC 3.1.1.5
   2-Acyl-sn-glycero-3-phosphoethanolamine (n-C18:0) + H2O → Sn-Glycero-3-phosphoethanolamine + H+ + Octadecanoate (n-C18:0)  (cytosol)
   Genes: WP_016147691.1

60. 2-acyl-glycerophospho-ethanolamine acyltransferase (n-C18:0), EC 2.3.1.40
   2-Acyl-sn-glycero-3-phosphoethanolamine (n-C18:0) + ATP + Octadecanoate (n-C18:0) → AMP + Phosphatidylethanolamine (dioctadecanoyl, n-C18:0) + Diphosphate  (cytosol)
   Genes: WP_016147932.1

61. 2-acyl-glycerophospho-glycerol acyltransferase (n-C18:0)
   2-Acyl-sn-glycero-3-phosphoglycerol (n-C18:0) + ATP + Octadecanoate (n-C18:0) → AMP + Phosphatidylglycerol (dioctadecanoyl, n-C18:0) + Diphosphate  (cytosol)
   Genes: WP_016147932.1

62. Lysophospholipase L2 (2-acylglycerophosphoglycerol, n-C12:0)
   2-Acyl-sn-glycero-3-phosphoglycerol (n-C12:0) + H2O → Dodecanoate (n-C12:0) + Glycerophosphoglycerol + H+  (cytosol)

63. Glycerophosphodiester phosphodiesterase (Glycerophosphoglycerol), EC 3.1.4.46
   Glycerophosphoglycerol + H2O → Glycerol + Glycerol 3-phosphate + H+  (cytosol)
   Genes: WP_016147449.1

64. Lysophospholipase L2 (2-acylglycerophosphoglycerol, n-C14:0)
   2-Acyl-sn-glycero-3-phosphoglycerol (n-C14:0) + H2O → Glycerophosphoglycerol + H+ + Tetradecanoate (n-C14:0)  (cytosol)

65. 2-acyl-glycerophospho-ethanolamine acyltransferase (n-C14:0)
   2-Acyl-sn-glycero-3-phosphoethanolamine (n-C14:0) + ATP + Tetradecanoate (n-C14:0) → AMP + Phosphatidylethanolamine (ditetradecanoyl, n-C14:0) + Diphosphate  (cytosol)
   Genes: WP_016147932.1

66. 2-acyl-glycerophospho-glycerol acyltransferase (n-C14:0)
   2-Acyl-sn-glycero-3-phosphoglycerol (n-C14:0) + ATP + Tetradecanoate (n-C14:0) → AMP + Phosphatidylglycerol (ditetradecanoyl, n-C14:0) + Diphosphate  (cytosol)
   Genes: WP_016147932.1

67. Lysophospholipase L2 (2-acylglycerophosphoglycerol, n-C16:0)
   2-Acyl-sn-glycero-3-phosphoglycerol (n-C16:0) + H2O → Glycerophosphoglycerol + H+ + Hexadecanoate (n-C16:0)  (cytosol)

68. Lysophospholipase L2 (2-acylglycerophosphoglycerol, n-C16:1)
   2-Acyl-sn-glycero-3-phosphoglycerol (n-C16:1) + H2O → Glycerophosphoglycerol + H+ + Hexadecenoate (n-C16:1)  (cytosol)

69. 2-acyl-glycerophospho-ethanolamine acyltransferase (n-C16:1)
   2-Acyl-sn-glycero-3-phosphoethanolamine (n-C16:1) + ATP + Hexadecenoate (n-C16:1) → AMP + Phosphatidylethanolamine (dihexadec-9enoyl, n-C16:1) + Diphosphate  (cytosol)
   Genes: WP_016147932.1

70. 2-acyl-glycerophospho-glycerol acyltransferase (n-C16:1)
   2-Acyl-sn-glycero-3-phosphoglycerol (n-C16:1) + ATP + Hexadecenoate (n-C16:1) → AMP + Phosphatidylglycerol (dihexadec-9-enoyl, n-C16:1) + Diphosphate  (cytosol)
   Genes: WP_016147932.1

71. Lysophospholipase L2 (2-acylglycerophosphoglycerol, n-C18:0)
   2-Acyl-sn-glycero-3-phosphoglycerol (n-C18:0) + H2O → Glycerophosphoglycerol + H+ + Octadecanoate (n-C18:0)  (cytosol)

72. Lysophospholipase L2 (2-acylglycerophosphoglycerol, n-C18:1)
   2-Acyl-sn-glycero-3-phosphoglycerol (n-C18:1) + H2O → Glycerophosphoglycerol + H+ + Octadecenoate (n-C18:1)  (cytosol)

73. 2-acyl-glycerophospho-ethanolamine acyltransferase (n-C18:1)
   2-Acyl-sn-glycero-3-phosphoethanolamine (n-C18:1) + ATP + Octadecenoate (n-C18:1) → AMP + Phosphatidylethanolamine (dioctadec-11-enoyl, n-C18:1) + Diphosphate  (cytosol)
   Genes: WP_016147932.1

74. 2-acyl-glycerophospho-glycerol acyltransferase (n-C18:1)
   2-Acyl-sn-glycero-3-phosphoglycerol (n-C18:1) + ATP + Octadecenoate (n-C18:1) → AMP + Phosphatidylglycerol (dioctadec-11-enoyl, n-C18:1) + Diphosphate  (cytosol)
   Genes: WP_016147932.1

75. Phosphatidate phosphatase (periplasmic, n-C12:0)
   H2O + 1,2-didodecanoyl-sn-glycerol 3-phosphate → 1,2-Diacyl-sn-glycerol (didodecanoyl, n-C12:0) + Phosphate  (periplasm)

76. Phosphatidate phosphatase (periplasmic, n-C14:0)
   H2O + 1,2-ditetradecanoyl-sn-glycerol 3-phosphate → 1,2-Diacyl-sn-glycerol (ditetradecanoyl, n-C14:0) + Phosphate  (periplasm)

77. Phosphatidate phosphatase (periplasmic, n-C16:0), EC 3.1.3.4
   H2O + 1,2-dihexadecanoyl-sn-glycerol 3-phosphate → 1,2-Diacyl-sn-glycerol (dihexadecanoyl, n-C16:0) + Phosphate  (periplasm)

78. Phosphatidate phosphatase (periplasmic, n-C16:1)
   H2O + 1,2-dihexadec-9-enoyl-sn-glycerol 3-phosphate → 1,2-Diacyl-sn-glycerol (dihexadec-9-enoyl, n-C16:1) + Phosphate  (periplasm)

79. Phosphatidate phosphatase (periplasmic, n-C18:1)
   H2O + 1,2-dioctadec-11-enoyl-sn-glycerol 3-phosphate → 1,2-Diacyl-sn-glycerol (dioctadec-11-enoyl, n-C18:1) + Phosphate  (periplasm)

80. Phosphatidylglycerol phosphate phosphatase (periplasm, n-C14:0), EC 3.1.3.27
   H2O + Phosphatidylglycerophosphate (didodecanoyl, n-C12:0) → Phosphatidylglycerol (didodecanoyl, n-C12:0) + Phosphate  (periplasm)

81. Phospholipase A1 (phosphatidylglycerol, n-C12:0) (periplasm)
   H2O + Phosphatidylglycerol (didodecanoyl, n-C12:0) → 2-Acyl-sn-glycero-3-phosphoglycerol (n-C12:0) + Dodecanoate (n-C12:0) + H+  (periplasm)

82. Phosphatidylglycerol phosphate phosphatase (periplasm, n-C14:0)
   H2O + Phosphatidylglycerophosphate (ditetradecanoyl, n-C14:0) → Phosphatidylglycerol (ditetradecanoyl, n-C14:0) + Phosphate  (periplasm)

83. Phospholipase A1 (phosphatidylglycerol, n-C14:0) (periplasm)
   H2O + Phosphatidylglycerol (ditetradecanoyl, n-C14:0) → 2-Acyl-sn-glycero-3-phosphoglycerol (n-C14:0) + H+ + Tetradecanoate (n-C14:0)  (periplasm)

84. Phosphatidylglycerol phosphate phosphatase (periplasm, n-C16:0), EC 3.1.3.27
   H2O + Phosphatidylglycerophosphate (dihexadecanoyl, n-C16:0) → Phosphatidylglycerol (dihexadecanoyl, n-C16:0) + Phosphate  (periplasm)

85. Phospholipase A1 (phosphatidylglycerol, n-C16:0) (periplasm)
   H2O + Phosphatidylglycerol (dihexadecanoyl, n-C16:0) → 2-Acyl-sn-glycero-3-phosphoglycerol (n-C16:0) + H+ + Hexadecanoate (n-C16:0)  (periplasm)

86. Phosphatidylglycerol phosphate phosphatase (periplasm, n-C16:1), EC 3.1.3.27
   H2O + Phosphatidylglycerophosphate (dihexadec-9-enoyl, n-C16:1) → Phosphatidylglycerol (dihexadec-9-enoyl, n-C16:1) + Phosphate  (periplasm)

87. Phospholipase A1 (phosphatidylglycerol, n-C16:1) (periplasm)
   H2O + Phosphatidylglycerol (dihexadec-9-enoyl, n-C16:1) → 2-Acyl-sn-glycero-3-phosphoglycerol (n-C16:1) + H+ + Hexadecenoate (n-C16:1)  (periplasm)

88. Phosphatidylglycerol phosphate phosphatase (periplasm, n-C18:0), EC 3.1.3.27
   H2O + Phosphatidylglycerophosphate (dioctadecanoyl, n-C18:0) → Phosphatidylglycerol (dioctadecanoyl, n-C18:0) + Phosphate  (periplasm)

89. Phospholipase A1 (phosphatidylglycerol, n-C18:0) (periplasm)
   H2O + Phosphatidylglycerol (dioctadecanoyl, n-C18:0) → 2-Acyl-sn-glycero-3-phosphoglycerol (n-C18:0) + H+ + Octadecanoate (n-C18:0)  (periplasm)

90. Phosphatidylglycerol phosphate phosphatase (periplasm, n-C18:1), EC 3.1.3.27
   H2O + Phosphatidylglycerophosphate (dioctadec-11-enoyl, n-C18:1) → Phosphatidylglycerol (dioctadec-11-enoyl, n-C18:1) + Phosphate  (periplasm)

91. Phospholipase A1 (phosphatidylglycerol, n-C18:1) (periplasm)
   H2O + Phosphatidylglycerol (dioctadec-11-enoyl, n-C18:1) → 2-Acyl-sn-glycero-3-phosphoglycerol (n-C18:1) + H+ + Octadecenoate (n-C18:1)  (periplasm)

92. Phospholipase A1 (phosphatidylethanolamine, n-C12:0) (periplasm)
   H2O + Phosphatidylethanolamine (didodecanoyl, n-C12:0) → 2-Acyl-sn-glycero-3-phosphoethanolamine (n-C12:0) + Dodecanoate (n-C12:0) + H+  (periplasm)

93. Phospholipase A1 (phosphatidylethanolamine, n-C14:0) (periplasm)
   H2O + Phosphatidylethanolamine (ditetradecanoyl, n-C14:0) → 2-Acyl-sn-glycero-3-phosphoethanolamine (n-C14:0) + H+ + Tetradecanoate (n-C14:0)  (periplasm)

94. Phospholipase A1 (phosphatidylethanolamine, n-C14:1) (periplasm)
   H2O + Phosphatidylethanolamine (ditetradec-7-enoyl, n-C14:1) → 2-Acyl-sn-glycero-3-phosphoethanolamine (n-C14:1) + H+ + Tetradecenoate (n-C14:1)  (periplasm)

95. Phospholipase A1 (phosphatidylethanolamine, n-C16:0) (periplasm), EC 3.1.1.32
   H2O + Phosphatidylethanolamine (dihexadecanoyl, n-C16:0) → 2-Acyl-sn-glycero-3-phosphoethanolamine (n-C16:0) + H+ + Hexadecanoate (n-C16:0)  (periplasm)

96. Phospholipase A1 (phosphatidylethanolamine, n-C16:1) (periplasm)
   H2O + Phosphatidylethanolamine (dihexadec-9enoyl, n-C16:1) → 2-Acyl-sn-glycero-3-phosphoethanolamine (n-C16:1) + H+ + Hexadecenoate (n-C16:1)  (periplasm)

97. Phospholipase A1 (phosphatidylethanolamine, n-C18:0) (periplasm), EC 3.1.1.32
   H2O + Phosphatidylethanolamine (dioctadecanoyl, n-C18:0) → 2-Acyl-sn-glycero-3-phosphoethanolamine (n-C18:0) + H+ + Octadecanoate (n-C18:0)  (periplasm)

98. Phospholipase A1 (phosphatidylethanolamine, n-C18:1) (periplasm)
   H2O + Phosphatidylethanolamine (dioctadec-11-enoyl, n-C18:1) → 2-Acyl-sn-glycero-3-phosphoethanolamine (n-C18:1) + H+ + Octadecenoate (n-C18:1)  (periplasm)

99. Phospholipase A1 (phosphatidylglycerol, n-C14:1) (periplasm)
   H2O + Phosphatidylglycerol (ditetradec-7-enoyl, n-C14:1) → 2-Acyl-sn-glycero-3-phosphoglycerol (n-C14:1) + H+ + Tetradecenoate (n-C14:1)  (periplasm)

Genes: WP_016147932.1, WP_016148302.1, WP_016147981.1, WP_051113133.1, WP_016146327.1, WP_016148681.1, WP_016147102.1, WP_016148751.1, WP_016146328.1, WP_016147453.1, B5F17_RS10015, WP_016147449.1, WP_016147691.1, WP_016148712.1

Subsystem: Glycerophospholipid metabolism